One subsystem of SRR22360838_bin.1 (ParkinsonLab/Chicken_microbiome), a genome-scale metabolic model of an organism or community that the file does not name: 6 reactions and 1 gene.

1. 4-hydroxybenzaldehyde:NAD+ oxidoreductase, EC 1.2.1.28
   H2O + NAD + p-Hydroxybenzaldehyde ⇌ 2 H+ + NADH + 4-Hydroxybenzoate  (cytosol)
   Genes: k141_2342_6984_8255
   KEGG R01293; MetaNetX MNXR105209

2. Benzaldehyde:NAD+ oxidoreductase, EC 1.2.1.28
   H2O + NAD + Benzaldehyde ⇌ 2 H+ + NADH + Benzoate  (cytosol)
   Genes: k141_2342_6984_8255
   KEGG R01419, R01486; MetaNetX MNXR96365

3. p-Methylbenzaldehyde:NADP+ oxidoreductase, EC 1.2.1.7
   H2O + NADP + p-Tolualdehyde ⇌ 2 H+ + NADPH + Toluate  (cytosol)
   Genes: k141_2342_6984_8255
   KEGG R05289; MetaNetX MNXR109459

4. rxn03934, EC 1.2.1.7
   H2O + NADP + o-Tolualdehyde ⇌ 2 H+ + NADPH + o-Toluate  (cytosol)
   Genes: k141_2342_6984_8255
   KEGG R05663; MetaNetX MNXR109745

5. rxn03935, EC 1.2.1.7
   H2O + NADP + m-Tolualdehyde ⇌ 2 H+ + NADPH + m-toluate  (cytosol)
   Genes: k141_2342_6984_8255
   KEGG R05664; MetaNetX MNXR109746

6. 3-hydroxybenzaldehyde:NAD+ oxidoreductase, EC 1.2.1.28
   H2O + NAD + 3-Hydroxybenzaldehyde ⇌ 2 H+ + NADH + 3-Hydroxybenzoate  (cytosol)
   Genes: k141_2342_6984_8255
   KEGG R07667; MetaNetX MNXR111262

Subsystem: 3-chlorotoluene degradation II